One subsystem of Lreu_LR11 (Lactobacillus_reuteri_MM41A_GEM), a genome-scale metabolic model of Limosilactobacillus reuteri: 25 reactions and 26 genes.
The model file names no subsystems; reactions are grouped by the subsystem or pathway that their identifiers have in BiGG, VMH, KEGG or MetaCyc, so a group may be only a fragment of its pathway.

1. Acetyl-CoA C-acetyltransferase, EC 2.3.1.9
   2 Acetyl-CoA <=> Acetoacetyl-CoA + Coenzyme A  (cytosol)
   Genes: b2342_missing or DKZ30_05985 or b3845_missing
   Rhea 21036, 21037; KEGG R00238; MetaNetX MNXR95194

2. 3-hydroxyacyl-CoA dehydrogenase (acetoacetyl-CoA), EC 1.1.1.35
   Acetoacetyl-CoA + H+ + Nicotinamide adenine dinucleotide - reduced <=> (S)-3-Hydroxybutanoyl-CoA + Nicotinamide adenine dinucleotide  (cytosol)
   Genes: DKZ30_10075 or b2341_missing
   Rhea 30799, 30800; KEGG R01975; MetaNetX MNXR100541

3. 3-hydroxyacyl-CoA dehydratase (3-hydroxybutanoyl-CoA), EC 4.2.1.150, 4.2.1.17, 4.2.1.55
   (S)-3-Hydroxybutanoyl-CoA <=> Crotonoyl-CoA + H2O  (cytosol)
   Genes: b2341_missing or DKZ30_10075
   Rhea 26558, 26559; KEGG R03026; MetaNetX MNXR97883

4. Acetyl-CoA carboxylase, EC 6.4.1.2
   Acetyl-CoA + ATP + Bicarbonate => ADP + H+ + Malonyl CoA + Phosphate  (cytosol)
   Genes: (((DKZ30_10265 and LLMG_RS08940_missing and DKZ30_10270 and DKZ30_10260 and (DKZ30_06620 or LLMG_RS10805_missing)) or (DKZ30_10260 and DKZ30_10265 and b3255_missing and DKZ30_10270)) or ((lp_0592_missing and (lp_0362_missing or lp_0589_missing) and lp_0590_missing and lp_0591_missing and (DKZ30_06620 or lp_0854_missing)) or (DKZ30_10270 and (lp_1676_missing or lp_0362_missing) and DKZ30_10260 and DKZ30_10265 and (DKZ30_06620 or lp_0854_missing)))) or (DKZ30_06620 and DKZ30_10250 and DKZ30_10270 and DKZ30_10265 and DKZ30_10260)
   Rhea 11308, 11309; KEGG R00742; MetaNetX MNXR95219

5. Malonyl-CoA:[acyl-carrier-protein] S-malonyltransferase, EC 2.3.1.-, 2.3.1.0, 2.3.1.39, 2.3.1.85, 2.3.1.86
   Acyl carrier protein + Malonyl CoA <=> Coenzyme A + Malonyl acyl carrier protein  (cytosol)
   Genes: DKZ30_10235
   KEGG R01626; MetaNetX MNXR101421

6. Beta-ketoacyl-ACP synthase, EC 2.3.1.-, 2.3.1.179, 2.3.1.180, 2.3.1.41, 2.3.1.85, 2.3.1.86
   Acetyl-ACP + H+ + Malonyl acyl carrier protein => Acyl carrier protein + Acetoacetyl acyl carrier protein + CO2  (cytosol)
   Genes: b2323_missing or DKZ30_10245
   KEGG R04355; MetaNetX MNXR100912

7. Acetyl-CoA ACP transacylase, EC 2.3.1.-, 2.3.1.179, 2.3.1.180, 2.3.1.38, 2.3.1.41, 2.3.1.85, 2.3.1.86
   Acyl carrier protein + Acetyl-CoA <=> Acetyl-ACP + Coenzyme A  (cytosol)
   Genes: b1094_missing and DKZ30_10225
   KEGG R01624; MetaNetX MNXR95376

8. Beta-ketoacyl-ACP synthase (2), EC 2.3.1.180
   Acetyl-CoA + H+ + Malonyl acyl carrier protein => Acetoacetyl acyl carrier protein + CO2 + Coenzyme A  (cytosol)
   Genes: lp_0588_missing or DKZ30_10225
   KEGG R10707; MetaNetX MNXR100913

9. 3-cis-2-trans-enoyl-CoA isomerase, EC 5.3.3.8
   Tetradecenoyl-CoA (n-C14:1CoA) <=> Trans-Tetradec-2-enoyl-CoA  (cytosol)
   Genes: DKZ30_10075
   MetaNetX MNXR96940

10. 3-hydroxyacyl-CoA dehydratase (3-hydroxytetradecanoyl-CoA), EC 4.2.1.17, 4.2.1.74
   (S)-3-Hydroxytetradecanoyl-CoA <=> H2O + Trans-Tetradec-2-enoyl-CoA  (cytosol)
   Genes: b2341_missing or DKZ30_10075
   Rhea 31171, 31172; KEGG R04740; MetaNetX MNXR97891

11. 3-cis-2-trans-enoyl-CoA isomerase, EC 5.3.3.8
   Hexadecenoyl-CoA (n-C16:1CoA) <=> Trans-Hexadec-2-enoyl-CoA  (cytosol)
   Genes: DKZ30_10075
   MetaNetX MNXR96941

12. 3-hydroxyacyl-CoA dehydratase (3-hydroxyhexadecanoyl-CoA), EC 4.2.1.17, 4.2.1.74
   (S)-3-Hydroxyhexadecanoyl-CoA <=> H2O + Trans-Hexadec-2-enoyl-CoA  (cytosol)
   Genes: b2341_missing or DKZ30_10075
   Rhea 31163, 31164; KEGG R04738; MetaNetX MNXR97892

13. 3-cis-2-trans-enoyl-CoA isomerase, EC 5.3.3.8
   Octadecenoyl-CoA (n-C18:1CoA) <=> Trans-Octadec-2-enoyl-CoA  (cytosol)
   Genes: DKZ30_10075
   MetaNetX MNXR96942

14. 3-hydroxyacyl-CoA dehydratase (3-hydroxyoctadecanoyl-CoA), EC 4.2.1.134, 4.2.1.17
   (S)-3-Hydroxyoctadecanoyl-CoA <=> H2O + Trans-Octadec-2-enoyl-CoA  (cytosol)
   Genes: b2341_missing or DKZ30_10075
   MetaNetX MNXR97893

15. 3-hydroxyacyl-CoA dehydrogenase (3-oxohexanoyl-CoA), EC 1.1.1.211, 1.1.1.35
   3-Oxohexanoyl-CoA + H+ + Nicotinamide adenine dinucleotide - reduced <=> (S)-3-Hydroxyhexanoyl-CoA + Nicotinamide adenine dinucleotide  (cytosol)
   Genes: DKZ30_10075 or b2341_missing
   Rhea 31143, 31144; KEGG R04748; MetaNetX MNXR100543

16. 3-hydroxyacyl-CoA dehydratase (3-hydroxyhexanoyl-CoA), EC 4.2.1.17, 4.2.1.74
   (S)-3-Hydroxyhexanoyl-CoA <=> H2O + Trans-Hex-2-enoyl-CoA  (cytosol)
   Genes: b2341_missing or DKZ30_10075
   Rhea 30547, 30548; KEGG R04749; MetaNetX MNXR97886

17. 3-hydroxyacyl-CoA dehydrogenase (3-oxooctanoyl-CoA), EC 1.1.1.211, 1.1.1.35
   3-Oxooctanoyl-CoA + H+ + Nicotinamide adenine dinucleotide - reduced <=> (S)-3-Hydroxyoctanoyl-CoA + Nicotinamide adenine dinucleotide  (cytosol)
   Genes: DKZ30_10075 or b2341_missing
   Rhea 31195, 31196; KEGG R04745; MetaNetX MNXR100544

18. 3-hydroxyacyl-CoA dehydratase (3-hydroxyoctanoyl-CoA), EC 4.2.1.17, 4.2.1.74
   (S)-3-Hydroxyoctanoyl-CoA <=> H2O + Trans-Oct-2-enoyl-CoA  (cytosol)
   Genes: b2341_missing or DKZ30_10075
   Rhea 31199, 31200; KEGG R04746; MetaNetX MNXR97888

19. 3-hydroxyacyl-CoA dehydrogenase (3-oxodecanoyl-CoA), EC 1.1.1.211, 1.1.1.35
   3-Oxodecanoyl-CoA + H+ + Nicotinamide adenine dinucleotide - reduced <=> (S)-3-Hydroxydecanoyl-CoA + Nicotinamide adenine dinucleotide  (cytosol)
   Genes: DKZ30_10075 or b2341_missing
   Rhea 31187, 31188; KEGG R04743; MetaNetX MNXR100545

20. 3-hydroxyacyl-CoA dehydratase (3-hydroxydecanoyl-CoA), EC 4.2.1.17, 4.2.1.74
   (S)-3-Hydroxydecanoyl-CoA <=> Trans-Dec-2-enoyl-CoA + H2O  (cytosol)
   Genes: b2341_missing or DKZ30_10075
   Rhea 31191, 31192; KEGG R04744; MetaNetX MNXR97889

21. 3-hydroxyacyl-CoA dehydrogenase (3-oxododecanoyl-CoA), EC 1.1.1.211, 1.1.1.35
   3-Oxododecanoyl-CoA + H+ + Nicotinamide adenine dinucleotide - reduced <=> (S)-3-Hydroxydodecanoyl-CoA + Nicotinamide adenine dinucleotide  (cytosol)
   Genes: DKZ30_10075 or b2341_missing
   Rhea 31179, 31180; KEGG R04741; MetaNetX MNXR100546

22. 3-hydroxyacyl-CoA dehydratase (3-hydroxydodecanoyl-CoA), EC 4.2.1.17, 4.2.1.74
   (S)-3-Hydroxydodecanoyl-CoA <=> Trans-Dodec-2-enoyl-CoA + H2O  (cytosol)
   Genes: b2341_missing or DKZ30_10075
   Rhea 31075, 31076; KEGG R04170; MetaNetX MNXR97890

23. 3-hydroxyacyl-CoA dehydrogenase (3-oxotetradecanoyl-CoA), EC 1.1.1.211, 1.1.1.35
   3-Oxotetradecanoyl-CoA + H+ + Nicotinamide adenine dinucleotide - reduced <=> (S)-3-Hydroxytetradecanoyl-CoA + Nicotinamide adenine dinucleotide  (cytosol)
   Genes: DKZ30_10075 or b2341_missing
   Rhea 31167, 31168; KEGG R04739; MetaNetX MNXR100547

24. 3-hydroxyacyl-CoA dehydrogenase (3-oxohexadecanoyl-CoA), EC 1.1.1.211, 1.1.1.35
   3-Oxohexadecanoyl-CoA + H+ + Nicotinamide adenine dinucleotide - reduced <=> (S)-3-Hydroxyhexadecanoyl-CoA + Nicotinamide adenine dinucleotide  (cytosol)
   Genes: b2341_missing or DKZ30_10075
   Rhea 31159, 31160; KEGG R04737; MetaNetX MNXR100548

25. 3-hydroxyacyl-CoA dehydrogenase (3-oxooctadecanoyl-CoA), peroxisomal, EC 1.1.1.35
   3-Oxooctadecanoyl-CoA + H+ + Nicotinamide adenine dinucleotide - reduced <=> (S)-3-Hydroxyoctadecanoyl-CoA + Nicotinamide adenine dinucleotide  (cytosol)
   Genes: DKZ30_10075 or b2341_missing
   MetaNetX MNXR100549

Subsystem: Membrane Lipid Metabolism